A KEGG organism pathway
Organism: Escherichia coli ATCC 8739 (Prokaryotes > Bacteria > Enterobacteria > Escherichia)
Projected from a reference pathway through KEGG orthologs, so not all of it need apply to this organism.

Genes:
* EcolC_2487: transcription-repair coupling factor [K03723; EC 5.6.2.4]
* EcolC_3969: excinuclease ABC, A subunit [K03701]
* EcolC_2864: excinuclease ABC, B subunit [K03702]
* EcolC_1726: excinuclease ABC, C subunit [K03703]
* EcolC_4194: DNA helicase II [K03657; EC 5.6.2.4]
* EcolC_4152: DNA polymerase I [K02335; EC 2.7.7.7]
* EcolC_0064: DNA ligase (NAD(+)) [K01972; EC 6.5.1.2]
* EcolC_1267: DNA ligase, NAD-dependent [K01972; EC 6.5.1.2]

The pathway described above: Nucleotide excision repair - Escherichia coli ATCC 8739
KEGG pathway ecl03420
Class: Genetic Information Processing > Replication and repair

Nucleotide excision repair (NER) is a mechanism to recognize and repair bulky DNA damage caused by compounds, environmental carcinogens, and exposure to UV-light. In humans hereditary defects in the NER pathway are linked to at least three diseases: xeroderma pigmentosum (XP), Cockayne syndrome (CS), and trichothiodystrophy (TTD). The repair of damaged DNA involves at least 30 polypeptides within two different sub-pathways of NER known as transcription-coupled repair (TCR-NER) and global genome repair (GGR-NER). TCR refers to the expedited repair of lesions located in the actively transcribed strand of genes by RNA polymerase II (RNAP II). In GGR-NER the first step of damage recognition involves XPC-hHR23B complex together with XPE complex (in prokaryotes, uvrAB complex). The following steps of GGR-NER and TCR-NER are similar.

Related pathways:
* RNA polymerase
